# Exopolysaccharide biosynthesis - Klebsiella pneumoniae KCTC 2242
KEGG pathway kpo00543
Organism: Klebsiella pneumoniae KCTC 2242 (Prokaryotes > Bacteria > Enterobacteria > Klebsiella)
Derived from the reference map by orthology, which does not show that the pathway is active here.
Only part of this genome's gene assignments is listed here.
Class: Metabolism > Glycan biosynthesis and metabolism

[Genes]
cysE (KPN2242_22820): serine acetyltransferase [K00640; EC 2.3.1.30]
KPN2242_24435: undecaprenyl-phosphate alpha-N-acetylglucosaminyl 1-phosphate transferase [K02851; EC 2.7.8.33, 2.7.8.35]
KPN2242_24490: putative UDP-N-acetyl-D-mannosaminuronic acid transferase [K02852; EC 2.4.1.180]
KPN2242_00635: N-glycosyltransferase [K11936; EC 2.4.1.-]
hmsS (KPN2242_00630): biofilm PGA synthesis protein PgaD [K11937]
KPN2242_24480: 4-alpha-L-fucosyltransferase [K12582; EC 2.4.1.325]
